One subsystem of 698951.3 (emmamglass/Gardnerella_Pangenome), a genome-scale metabolic model of Gardnerella vaginalis 75712: 4 reactions and 1 gene.
The model file names no subsystems; reactions are grouped by the subsystem or pathway that their identifiers have in BiGG, VMH, KEGG or MetaCyc, so a group may be only a fragment of its pathway.
The model names genes by KEGG entries, such as lmoi:VV02_08280. These are probably homologs, not this organism's own genes.

1. 4-isopropenyl-7-methyloxepan-2-one lactonohydrolase, EC 3.1.1.83
   (4S,7R)-4-Isopropenyl-7-methyl-2-oxo-oxepanone + H2O => (3S)-6-Hydroxy-3-isopropenyl-heptanoate + H+  (cytosol)
   Genes: lmoi:VV02_08280

2. Monoterpene Epsilon-Lactone Hydrolase, EC 3.1.1.83
   (3S,6S)-6-Isopropenyl-3-methyl-2-oxo-oxepanone => (5S)-6-Hydroxy-5-isopropenyl-2-methylhexanoate  (cytosol)
   Genes: lmoi:VV02_08280

3. Monoterpene Epsilon-Lactone Hydrolase, EC 3.1.1.83
   (4R,7R)-4-Isopropenyl-7-methyl-2-oxo-oxepanone => (3R)-6-Hydroxy-3-isopropenyl-heptanoate  (cytosol)
   Genes: lmoi:VV02_08280

4. Isopropenylmethyloxepan-2-One Lactonohydrolase, EC 3.1.1.83
   (3S,6R)-6-Isopropenyl-3-methyl-2-oxo-oxepanone => (5R)-6-Hydroxy-5-isopropenyl-2-methylhexanoate  (cytosol)
   Genes: lmoi:VV02_08280

Subsystem: Limonene and pinene degradation